umbelliferone biosynthesis in Diaphorobacter nitroreducens
Subsystem of Diaphorobacter-nitroreducens (paromita98/RECONSTRUCTION-OF-GENOME-SCALE-METABOLIC-MODEL), a genome-scale metabolic model of Diaphorobacter nitroreducens. It holds 6 reactions and 3 genes.

1. 4-Coumarate:CoA ligase (AMP-forming) (rxn01182_c0), EC 6.2.1.12
   ATP + CoA + 4-Coumarate → PPi + H+ + AMP + 4-Coumaroyl-CoA  (cytosol)

2. Caffeate:CoA ligase (AMP-forming) (rxn01427_c0), EC 6.2.1.12
   ATP + CoA + Caffeate → PPi + H+ + AMP + Caffeoyl-CoA  (cytosol)

3. Ferulate:CoA ligase (AMP-forming) (rxn01571_c0), EC 6.2.1.34
   ATP + CoA + Ferulate → PPi + H+ + AMP + Feruloyl-CoA  (cytosol)
   Genes: NZ_CP016278_1_2143657_2142227 or NZ_CP016278_1_2519788_2518409 or NZ_CP016278_1_3089015_3087606

4. Sinapate:CoA ligase (AMP-forming) (rxn01590_c0), EC 6.2.1.12
   ATP + CoA + Sinapate → PPi + H+ + AMP + Sinapoyl-CoA  (cytosol)

5. trans-Cinnamate:CoA ligase (AMP-forming) (rxn01613_c0), EC 6.2.1.12
   ATP + CoA + (E)-Cinnamate → PPi + H+ + AMP + Cinnamoyl-CoA  (cytosol)

6. 4-coumarate:CoA ligase (AMP-forming) (rxn04437_c0), EC 6.2.1.12
   ATP + CoA + 5-Hydroxyferulate → PPi + AMP + 5-Hydroxyferuloyl-CoA  (cytosol)